Reactions with no subsystem in Komagataella phaffii GS115 (part 22 of 129)
Subsystem of modelPP_EST (edkerk/pcSecYeastSpecies), a genome-scale metabolic model of Komagataella phaffii GS115. It holds 18090 reactions and 849 genes.

reaction | equation | compartment | EC | gene rule | PMID
THIORDXm_no_1_fwd_complex_formation | PAS_chr4_0284_folding → THIORDXm_no_1_fwd_complex | cytoplasm | - | - | -
THIORDXm_no_1_rvs_complex_formation | PAS_chr4_0284_folding → THIORDXm_no_1_rvs_complex | cytoplasm | - | - | -
THIORDXni_no_1_fwd_complex_formation | PAS_chr4_0284_folding → THIORDXni_no_1_fwd_complex | cytoplasm | - | - | -
THIORDXp_no_1_fwd_complex_formation | PAS_chr4_0284_folding → THIORDXp_no_1_fwd_complex | cytoplasm | - | - | -
THIORDXp_no_1_rvs_complex_formation | PAS_chr4_0284_folding → THIORDXp_no_1_rvs_complex | cytoplasm | - | - | -
GLYO_no_1_fwd_complex_formation | PAS_chr3_1033_folding → GLYO_no_1_fwd_complex | cytoplasm | - | - | -
MAOX_no_3_fwd_complex_formation | PAS_chr1-4_0441_folding → MAOX_no_3_fwd_complex | cytoplasm | - | - | -
P5CRm_no_1_fwd_complex_formation | PAS_chr4_0398_folding → P5CRm_no_1_fwd_complex | cytoplasm | - | - | -
PROTRSm_no_1_fwd_complex_formation | PAS_chr1-1_0391_folding → PROTRSm_no_1_fwd_complex | cytoplasm | - | - | -
AGL_PP_no_2_fwd_complex_formation | PAS_chr2-1_0794_folding → AGL_PP_no_2_fwd_complex | cytoplasm | - | - | -
PAL_PP_no_2_fwd_complex_formation | PAS_chr2-1_0794_folding → PAL_PP_no_2_fwd_complex | cytoplasm | - | - | -
13DAMPPO_no_3_fwd_complex_formation | PAS_chr1-4_0441_folding → 13DAMPPO_no_3_fwd_complex | cytoplasm | - | - | -
PAOX_no_3_fwd_complex_formation | PAS_chr1-4_0441_folding → PAOX_no_3_fwd_complex | cytoplasm | - | - | -
CTPS1_no_1_fwd_complex_formation | PAS_chr4_0994_folding → CTPS1_no_1_fwd_complex | cytoplasm | - | - | -
GTHO_no_3_fwd_complex_formation | PAS_chr3_1011_folding → GTHO_no_3_fwd_complex | cytoplasm | - | - | -
GTHOm_no_2_fwd_complex_formation | PAS_chr3_1011_folding → GTHOm_no_2_fwd_complex | cytoplasm | - | - | -
HPROa_no_1_fwd_complex_formation | PAS_chr4_0398_folding → HPROa_no_1_fwd_complex | cytoplasm | - | - | -
PAPSR_no_1_fwd_complex_formation | PAS_chr4_0284_folding → PAPSR_no_1_fwd_complex | cytoplasm | - | - | -
PROTRS_no_2_fwd_complex_formation | PAS_chr1-1_0391_folding → PROTRS_no_2_fwd_complex | cytoplasm | - | - | -
RNDR3_no_1_fwd_complex_formation | PAS_chr4_0284_folding → RNDR3_no_1_fwd_complex | cytoplasm | - | - | -
RNDR4_no_1_fwd_complex_formation | PAS_chr4_0284_folding → RNDR4_no_1_fwd_complex | cytoplasm | - | - | -
SACCD2_no_1_fwd_complex_formation | PAS_chr1-1_0447_folding → SACCD2_no_1_fwd_complex | cytoplasm | - | - | -
SACCD2_no_1_rvs_complex_formation | PAS_chr1-1_0447_folding → SACCD2_no_1_rvs_complex | cytoplasm | - | - | -
TRDR_no_2_fwd_complex_formation | PAS_chr4_0284_folding → TRDR_no_2_fwd_complex | cytoplasm | - | - | -
TAGL_PP_no_6_fwd_complex_formation | PAS_chr2-1_0794_folding → TAGL_PP_no_6_fwd_complex | cytoplasm | - | - | -
PAS_FragB_0009_folding_m: PAS_FragB_0009 folding into m | PAS_FragB_0009_peptide → PAS_FragB_0009_folding | mitochondrion | - | - | -
PAS_FragB_0009_misfold_m: PAS_FragB_0009 Misfolding | PAS_FragB_0009_folding → PAS_FragB_0009_misfolding | mitochondrion | - | - | -
PAS_FragB_0009_degradation_misfolding_m: PAS_FragB_0009 Misfolding | PAS_FragB_0009_misfolding → PAS_FragB_0009_subunit | mitochondrion | - | - | -
PAS_FragB_0019_folding_n: PAS_FragB_0019 folding into n | PAS_FragB_0019_peptide → PAS_FragB_0019_folding | nucleus | - | - | -
PAS_FragB_0019_misfold_n: PAS_FragB_0019 Misfolding | PAS_FragB_0019_folding → PAS_FragB_0019_misfolding | nucleus | - | - | -
PAS_FragB_0019_degradation_misfolding_n: PAS_FragB_0019 Misfolding | PAS_FragB_0019_misfolding → PAS_FragB_0019_subunit | nucleus | - | - | -
PAS_FragB_0040_degradation_misfolding_c | PAS_FragB_0040_misfolding → PAS_FragB_0040_subunit | cytoplasm | - | - | -
r_PAS_FragB_0040_subunit_degradation | 687 H2O + 687 ATP + PAS_FragB_0040_subunit → 687 H+ + 687 Phosphate + 19 L-Glutamine + 39 L-Glutamate + 687 ADP + 8 L-Methionine + 45 L-Serine + 39 L-Alanine + 30 L-Aspartate + 31 Glycine + 24 L-Asparagine + 31 L-Arginine + 2 L-Tryptophan + 26 L-Phenylalanine + 26 L-Lysine + 19 L-Tyrosine + 15 L-Threonine + 8 L-Cysteine + 63 L-Leucine + 13 L-Histidine + 34 L-Valine + 22 L-Proline + 36 L-Isoleucine | cytoplasm | - | - | -
PAS_FragB_0040_GLNG_Golgi_N_linked_glycosylation_I_sec_Och1p_complex: PAS FragB 0040 OG M1 M8 GLNG Golgi N linked glycosylation I sec Och1p complex | GDP-D-mannose + PAS_FragB_0040_OG_M1_M8 → GDP + PAS_FragB_0040_OG_M1_M8_GNG_G1 | Golgi | - | - | -
PAS_FragB_0040_GLNG_Golgi_N_linked_glycosylation_II_sec_MPOLI_complex: PAS FragB 0040 OG M1 M8 GLNG Golgi N linked glycosylation II sec MPOLI complex | 1.8 GDP-D-mannose + PAS_FragB_0040_OG_M1_M8_GNG_G1 → 1.8 GDP + PAS_FragB_0040_OG_M1_M8_GNG_G2 | Golgi | - | - | -
PAS_FragB_0040_GLNG_Golgi_N_linked_glycosylation_III_sec_MPoLII_complex: PAS FragB 0040 OG M1 M8 GLNG Golgi N linked glycosylation III sec MPoLII complex | 6 GDP-D-mannose + PAS_FragB_0040_OG_M1_M8_GNG_G2 → 6 GDP + PAS_FragB_0040_OG_M1_M8_GNG_G3 | Golgi | - | - | -
PAS_FragB_0040_GLNG_Golgi_N_linked_glycosylation_II_sec_Mnn2pA_complex: PAS FragB 0040 OG M1 M8 GLNG Golgi N linked glycosylation II sec Mnn2pA complex | 0.2 GDP-D-mannose + PAS_FragB_0040_OG_M1_M8_GNG_G3 → 0.2 GDP + PAS_FragB_0040_OG_M1_M8_GNG_G4 | Golgi | - | - | -
PAS_FragB_0040_GLOG_Golgi_O_linked_manosylation_I_sec_KTR_complex: PAS FragB 0040 OG M1 M8 GNG G4 GLOG Golgi O linked manosylation I sec KTR complex | 2 GDP-D-mannose + PAS_FragB_0040_OG_M1_M8_GNG_G4 → 2 GDP + PAS_FragB_0040_OG_M1_M8_GNG_G4_GOG_G1 | Golgi | - | - | -
PAS_FragB_0040_Mature: PAS_FragB_0040_OG_M1_M8_GNG_G4_GOG_G1 Mature | PAS_FragB_0040_OG_M1_M8_GNG_G4_GOG_G1 → PAS_FragB_0040_OG_M1_M8_GNG_G4_GOG_G1_mature | Golgi | - | - | -
PAS_FragB_0040_GLNG_Golgi_N_linked_glycosylation_II_sec_Mnn2pB_complex: PAS FragB 0040 OG M1 M8 GLNG Golgi N linked glycosylation II sec Mnn2pB complex | 0.2 GDP-D-mannose + PAS_FragB_0040_OG_M1_M8_GNG_G3 → 0.2 GDP + PAS_FragB_0040_OG_M1_M8_GNG_G4 | Golgi | - | - | -
PAS_FragB_0040_GLNG_Golgi_N_linked_glycosylation_II_sec_Mnn2pC_complex: PAS FragB 0040 OG M1 M8 GLNG Golgi N linked glycosylation II sec Mnn2pC complex | 0.2 GDP-D-mannose + PAS_FragB_0040_OG_M1_M8_GNG_G3 → 0.2 GDP + PAS_FragB_0040_OG_M1_M8_GNG_G4 | Golgi | - | - | -
PAS_FragB_0040_GLER3_Final_demand: PAS_FragB_0040_OG_M1_M8_GNG_G4_GOG_G1_mature_GLER3_final demand | PAS_FragB_0040_mature → PAS_FragB_0040_folding | endoplasmic reticulum | - | - | -
PAS_FragB_0042_folding_m: PAS_FragB_0042 folding into m | PAS_FragB_0042_peptide → PAS_FragB_0042_folding | mitochondrion | - | - | -
PAS_FragB_0042_misfold_m: PAS_FragB_0042 Misfolding | PAS_FragB_0042_folding → PAS_FragB_0042_misfolding | mitochondrion | - | - | -
PAS_FragB_0042_degradation_misfolding_m: PAS_FragB_0042 Misfolding | PAS_FragB_0042_misfolding → PAS_FragB_0042_subunit | mitochondrion | - | - | -
PAS_FragB_0053_folding_m: PAS_FragB_0053 folding into m | PAS_FragB_0053_peptide → PAS_FragB_0053_folding | mitochondrion | - | - | -
PAS_FragB_0053_misfold_m: PAS_FragB_0053 Misfolding | PAS_FragB_0053_folding → PAS_FragB_0053_misfolding | mitochondrion | - | - | -
PAS_FragB_0053_degradation_misfolding_m: PAS_FragB_0053 Misfolding | PAS_FragB_0053_misfolding → PAS_FragB_0053_subunit | mitochondrion | - | - | -
PAS_c034_0024_misfold_ERAD_sec_Kar2p_complex: PAS c034 0024 ERAD misfold sec Kar2p complex | 16 ATP + 16 H2O + PAS_c034_0024 → 16 ADP + 16 Phosphate + 16 H+ + PAS_c034_0024_misf | endoplasmic reticulum | - | - | -
PAS_c034_0024_ERAD2B | PAS_c034_0024_misf → PAS_c034_0024_misf_G1 | endoplasmic reticulum | - | - | -
PAS_c034_0024_ERAD3B: PAS_c034_0024_ER no real function3 | PAS_c034_0024_misf_G1 → PAS_c034_0024_misf_G2 | endoplasmic reticulum | - | - | -
PAS_c034_0024_ERAD4B: PAS_c034_0024_ER no real function4 | PAS_c034_0024_misf_G2 → PAS_c034_0024_misf_G3 | endoplasmic reticulum | - | - | -
PAS_c034_0024_ERAD5B: PAS c034 0024 GPImisfoldII | PAS_c034_0024_misf_G3 → PAS_c034_0024_misf_G4 | endoplasmic reticulum | - | - | -
PAS_c034_0024_ERADL_sec_Ubc6p_Ubc7p_Yos9p_Hrd1p_Hrd3p_Der1p_Usa1p_complex: PAS_c034_0024_Survaliancecplx formation of misfoled protein_Yos9p_Hrd3p_Hrd1p_Usa1p_Der1p | PAS_c034_0024_misf_G4 → PAS_c034_0024_misf_G5 | endoplasmic reticulum | - | - | -
PAS_c034_0024_cycle_accumulation | PAS_c034_0024_misf → PAS_c034_0024_misf2 | endoplasmic reticulum | - | - | -
PAS_c034_0024_cycle_accumulation_sec_acc_Kar2p_complex: PAS c034 0024 cycle accumulation sec acc kar2p complex | 160 ATP + 160 H2O + PAS_c034_0024_misf2 → 160 ADP + 160 Phosphate + 160 H+ + PAS_c034_0024_misfolding_acc | endoplasmic reticulum | - | - | -
PAS_c034_0024_ERAD7C_sec_Dsk2p_Rad23p_Uba1p_complex: PAS c034 0024 ERAD sec Dsk2p Rad23p Uba1p complex | PAS_c034_0024_misf_G6 → PAS_c034_0024_misfolding | cytoplasm | - | - | -
PAS_c034_0024_degradation_misfolding_c | PAS_c034_0024_misfolding → PAS_c034_0024_subunit | cytoplasm | - | - | -
r_PAS_c034_0024_subunit_degradation | 822 H2O + 822 ATP + PAS_c034_0024_subunit → 822 H+ + 822 Phosphate + 18 L-Glutamine + 41 L-Glutamate + 822 ADP + 19 L-Methionine + 44 L-Serine + 49 L-Alanine + 28 L-Aspartate + 37 Glycine + 28 L-Asparagine + 34 L-Arginine + 24 L-Tryptophan + 40 L-Phenylalanine + 29 L-Lysine + 28 L-Tyrosine + 33 L-Threonine + 6 L-Cysteine + 58 L-Leucine + 9 L-Histidine + 34 L-Valine + 24 L-Proline + 51 L-Isoleucine | cytoplasm | - | - | -
PAS_c034_0024_COPII_TransM_ERGL1B_sec_Sec12p_Sar1p_Sec23p_Sec24p_Bet1p_Bos1p_complex: PAS_c034_0024_COPII_TransM_ERGL1B_sec_Sec12p_Sar1p_Sec23p_Sec24p_Bet1p_Bos1p_complex Pre budding complex forming for soluble proteins | H2O + GTP + PAS_c034_0024 → Phosphate + H+ + GDP + PAS_c034_0024_COP_coated | endoplasmic reticulum | - | - | -
PAS_c034_0024_COPII_TransM_ERGL1B_sec_Sec12p_Sar1p_Shl23p_Lst1p_Bet1p_Bos1p_complex: PAS_c034_0024_COPII_TransM_ERGL1B_sec_Sec12p_Sar1p_Shl23p_Lst1p_Bet1p_Bos1p_complex Pre budding complex forming for soluble proteins | H2O + GTP + PAS_c034_0024 → Phosphate + H+ + GDP + PAS_c034_0024_COP_coated | endoplasmic reticulum | - | - | -
PAS_c034_0024_Mature: PAS_c034_0024 Mature | PAS_c034_0024 → PAS_c034_0024_mature | Golgi | - | - | -
PAS_c034_0025_misfold_ERAD_sec_Kar2p_complex: PAS c034 0025 ERAD misfold sec Kar2p complex | 7 ATP + 7 H2O + PAS_c034_0025 → 7 ADP + 7 Phosphate + 7 H+ + PAS_c034_0025_misf | endoplasmic reticulum | - | - | -
PAS_c034_0025_ERAD2B | PAS_c034_0025_misf → PAS_c034_0025_misf_G1 | endoplasmic reticulum | - | - | -
PAS_c034_0025_ERAD3B: PAS_c034_0025_ER no real function3 | PAS_c034_0025_misf_G1 → PAS_c034_0025_misf_G2 | endoplasmic reticulum | - | - | -
PAS_c034_0025_ERAD4B: PAS_c034_0025_ER no real function4 | PAS_c034_0025_misf_G2 → PAS_c034_0025_misf_G3 | endoplasmic reticulum | - | - | -
PAS_c034_0025_ERAD5B: PAS c034 0025 GPImisfoldII | PAS_c034_0025_misf_G3 → PAS_c034_0025_misf_G4 | endoplasmic reticulum | - | - | -
PAS_c034_0025_ERADM_sec_Ubc6p_Ubc7p_Hrd1p_Hrd3p_Der1p_complex: PAS c034 0025 sec Ubc6p Ubc7p Hrd1p Hrd3p Der1p complex | PAS_c034_0025_misf_G4 → PAS_c034_0025_misf_G5 | endoplasmic reticulum | - | - | -
PAS_c034_0025_ERADM2_sec_Ubc6p_Ubc7p_Doa10p_complex | PAS_c034_0025_misf_G4 → PAS_c034_0025_misf_G5 | endoplasmic reticulum | - | - | -
PAS_c034_0025_cycle_accumulation | PAS_c034_0025_misf → PAS_c034_0025_misf2 | endoplasmic reticulum | - | - | -
PAS_c034_0025_cycle_accumulation_sec_acc_Kar2p_complex: PAS c034 0025 cycle accumulation sec acc kar2p complex | 70 ATP + 70 H2O + PAS_c034_0025_misf2 → 70 ADP + 70 Phosphate + 70 H+ + PAS_c034_0025_misfolding_acc | endoplasmic reticulum | - | - | -
PAS_c034_0025_ERAD7C_sec_Dsk2p_Rad23p_Uba1p_complex: PAS c034 0025 ERAD sec Dsk2p Rad23p Uba1p complex | PAS_c034_0025_misf_G6 → PAS_c034_0025_misfolding | cytoplasm | - | - | -
PAS_c034_0025_degradation_misfolding_c | PAS_c034_0025_misfolding → PAS_c034_0025_subunit | cytoplasm | - | - | -
r_PAS_c034_0025_subunit_degradation | 354 H2O + 354 ATP + PAS_c034_0025_subunit → 354 H+ + 354 Phosphate + 5 L-Glutamine + 16 L-Glutamate + 354 ADP + 8 L-Methionine + 14 L-Serine + 8 L-Alanine + 8 L-Aspartate + 17 Glycine + 13 L-Asparagine + 10 L-Arginine + 9 L-Tryptophan + 25 L-Phenylalanine + 14 L-Lysine + 22 L-Tyrosine + 20 L-Threonine + 2 L-Cysteine + 32 L-Leucine + 6 L-Histidine + 14 L-Valine + 7 L-Proline + 24 L-Isoleucine | cytoplasm | - | - | -
PAS_c034_0025_COPII_TransM_ERGL1B_sec_Sec12p_Sar1p_Sec23p_Sec24p_Bet1p_Bos1p_complex: PAS_c034_0025_COPII_TransM_ERGL1B_sec_Sec12p_Sar1p_Sec23p_Sec24p_Bet1p_Bos1p_complex Pre budding complex forming for soluble proteins | H2O + GTP + PAS_c034_0025 → Phosphate + H+ + GDP + PAS_c034_0025_COP_coated | endoplasmic reticulum | - | - | -
PAS_c034_0025_COPII_TransM_ERGL1B_sec_Sec12p_Sar1p_Shl23p_Lst1p_Bet1p_Bos1p_complex: PAS_c034_0025_COPII_TransM_ERGL1B_sec_Sec12p_Sar1p_Shl23p_Lst1p_Bet1p_Bos1p_complex Pre budding complex forming for soluble proteins | H2O + GTP + PAS_c034_0025 → Phosphate + H+ + GDP + PAS_c034_0025_COP_coated | endoplasmic reticulum | - | - | -
PAS_c034_0025_Mature: PAS_c034_0025 Mature | PAS_c034_0025 → PAS_c034_0025_mature | Golgi | - | - | -
PAS_c034_0037_degradation_misfolding_c | PAS_c034_0037_misfolding → PAS_c034_0037_subunit | cytoplasm | - | - | -
r_PAS_c034_0037_subunit_degradation | 514 H2O + 514 ATP + PAS_c034_0037_subunit → 514 H+ + 514 Phosphate + 12 L-Glutamine + 13 L-Glutamate + 514 ADP + 6 L-Methionine + 33 L-Serine + 25 L-Alanine + 17 L-Aspartate + 16 Glycine + 19 L-Asparagine + 16 L-Arginine + 9 L-Tryptophan + 30 L-Phenylalanine + 14 L-Lysine + 18 L-Tyrosine + 18 L-Threonine + 5 L-Cysteine + 55 L-Leucine + 9 L-Histidine + 32 L-Valine + 16 L-Proline + 34 L-Isoleucine | cytoplasm | - | - | -
PAS_c034_0037_GLNG_Golgi_N_linked_glycosylation_I_sec_Och1p_complex: PAS c034 0037 M8 GLNG Golgi N linked glycosylation I sec Och1p complex | 2 GDP-D-mannose + PAS_c034_0037_M8 → 2 GDP + PAS_c034_0037_M8_GNG_G1 | Golgi | - | - | -
PAS_c034_0037_GLNG_Golgi_N_linked_glycosylation_II_sec_MPOLI_complex: PAS c034 0037 M8 GLNG Golgi N linked glycosylation II sec MPOLI complex | 3.6 GDP-D-mannose + PAS_c034_0037_M8_GNG_G1 → 3.6 GDP + PAS_c034_0037_M8_GNG_G2 | Golgi | - | - | -
PAS_c034_0037_GLNG_Golgi_N_linked_glycosylation_III_sec_MPoLII_complex: PAS c034 0037 M8 GLNG Golgi N linked glycosylation III sec MPoLII complex | 12 GDP-D-mannose + PAS_c034_0037_M8_GNG_G2 → 12 GDP + PAS_c034_0037_M8_GNG_G3 | Golgi | - | - | -
PAS_c034_0037_GLNG_Golgi_N_linked_glycosylation_II_sec_Mnn2pA_complex: PAS c034 0037 M8 GLNG Golgi N linked glycosylation II sec Mnn2pA complex | 0.4 GDP-D-mannose + PAS_c034_0037_M8_GNG_G3 → 0.4 GDP + PAS_c034_0037_M8_GNG_G4 | Golgi | - | - | -
PAS_c034_0037_Mature: PAS_c034_0037_M8_GNG_G4 Mature | PAS_c034_0037_M8_GNG_G4 → PAS_c034_0037_M8_GNG_G4_mature | Golgi | - | - | -
PAS_c034_0037_GLNG_Golgi_N_linked_glycosylation_II_sec_Mnn2pB_complex: PAS c034 0037 M8 GLNG Golgi N linked glycosylation II sec Mnn2pB complex | 0.4 GDP-D-mannose + PAS_c034_0037_M8_GNG_G3 → 0.4 GDP + PAS_c034_0037_M8_GNG_G4 | Golgi | - | - | -
PAS_c034_0037_GLNG_Golgi_N_linked_glycosylation_II_sec_Mnn2pC_complex: PAS c034 0037 M8 GLNG Golgi N linked glycosylation II sec Mnn2pC complex | 0.4 GDP-D-mannose + PAS_c034_0037_M8_GNG_G3 → 0.4 GDP + PAS_c034_0037_M8_GNG_G4 | Golgi | - | - | -
PAS_c121_0002_degradation_misfolding_c | PAS_c121_0002_misfolding → PAS_c121_0002_subunit | cytoplasm | - | - | -
r_PAS_c121_0002_subunit_degradation | 581 H2O + 581 ATP + PAS_c121_0002_subunit → 581 H+ + 581 Phosphate + 12 L-Glutamine + 34 L-Glutamate + 581 ADP + 7 L-Methionine + 34 L-Serine + 26 L-Alanine + 27 L-Aspartate + 18 Glycine + 16 L-Asparagine + 27 L-Arginine + 2 L-Tryptophan + 31 L-Phenylalanine + 28 L-Lysine + 17 L-Tyrosine + 22 L-Threonine + 9 L-Cysteine + 44 L-Leucine + 9 L-Histidine + 31 L-Valine + 18 L-Proline + 36 L-Isoleucine | cytoplasm | - | - | -
PAS_c121_0002_GLNG_Golgi_N_linked_glycosylation_I_sec_Och1p_complex: PAS c121 0002 M8 GLNG Golgi N linked glycosylation I sec Och1p complex | GDP-D-mannose + PAS_c121_0002_M8 → GDP + PAS_c121_0002_M8_GNG_G1 | Golgi | - | - | -
PAS_c121_0002_GLNG_Golgi_N_linked_glycosylation_II_sec_MPOLI_complex: PAS c121 0002 M8 GLNG Golgi N linked glycosylation II sec MPOLI complex | 1.8 GDP-D-mannose + PAS_c121_0002_M8_GNG_G1 → 1.8 GDP + PAS_c121_0002_M8_GNG_G2 | Golgi | - | - | -
PAS_c121_0002_GLNG_Golgi_N_linked_glycosylation_III_sec_MPoLII_complex: PAS c121 0002 M8 GLNG Golgi N linked glycosylation III sec MPoLII complex | 6 GDP-D-mannose + PAS_c121_0002_M8_GNG_G2 → 6 GDP + PAS_c121_0002_M8_GNG_G3 | Golgi | - | - | -
PAS_c121_0002_GLNG_Golgi_N_linked_glycosylation_II_sec_Mnn2pA_complex: PAS c121 0002 M8 GLNG Golgi N linked glycosylation II sec Mnn2pA complex | 0.2 GDP-D-mannose + PAS_c121_0002_M8_GNG_G3 → 0.2 GDP + PAS_c121_0002_M8_GNG_G4 | Golgi | - | - | -
PAS_c121_0002_Mature: PAS_c121_0002_M8_GNG_G4 Mature | PAS_c121_0002_M8_GNG_G4 → PAS_c121_0002_M8_GNG_G4_mature | Golgi | - | - | -
PAS_c121_0002_GLNG_Golgi_N_linked_glycosylation_II_sec_Mnn2pB_complex: PAS c121 0002 M8 GLNG Golgi N linked glycosylation II sec Mnn2pB complex | 0.2 GDP-D-mannose + PAS_c121_0002_M8_GNG_G3 → 0.2 GDP + PAS_c121_0002_M8_GNG_G4 | Golgi | - | - | -
PAS_c121_0002_GLNG_Golgi_N_linked_glycosylation_II_sec_Mnn2pC_complex: PAS c121 0002 M8 GLNG Golgi N linked glycosylation II sec Mnn2pC complex | 0.2 GDP-D-mannose + PAS_c121_0002_M8_GNG_G3 → 0.2 GDP + PAS_c121_0002_M8_GNG_G4 | Golgi | - | - | -
PAS_chr1-1_0002_misfold_ERAD_sec_Kar2p_complex: PAS chr1-1 0002 ERAD misfold sec Kar2p complex | 22 ATP + 22 H2O + PAS_chr1-1_0002 → 22 ADP + 22 Phosphate + 22 H+ + PAS_chr1-1_0002_misf | endoplasmic reticulum | - | - | -
PAS_chr1-1_0002_ERAD2B | PAS_chr1-1_0002_misf → PAS_chr1-1_0002_misf_G1 | endoplasmic reticulum | - | - | -
PAS_chr1-1_0002_ERAD3B: PAS_chr1-1_0002_ER no real function3 | PAS_chr1-1_0002_misf_G1 → PAS_chr1-1_0002_misf_G2 | endoplasmic reticulum | - | - | -
PAS_chr1-1_0002_ERAD4B: PAS_chr1-1_0002_ER no real function4 | PAS_chr1-1_0002_misf_G2 → PAS_chr1-1_0002_misf_G3 | endoplasmic reticulum | - | - | -
PAS_chr1-1_0002_ERAD5B: PAS chr1-1 0002 GPImisfoldII | PAS_chr1-1_0002_misf_G3 → PAS_chr1-1_0002_misf_G4 | endoplasmic reticulum | - | - | -
PAS_chr1-1_0002_ERADL_sec_Ubc6p_Ubc7p_Yos9p_Hrd1p_Hrd3p_Der1p_Usa1p_complex: PAS_chr1-1_0002_Survaliancecplx formation of misfoled protein_Yos9p_Hrd3p_Hrd1p_Usa1p_Der1p | PAS_chr1-1_0002_misf_G4 → PAS_chr1-1_0002_misf_G5 | endoplasmic reticulum | - | - | -
PAS_chr1-1_0002_cycle_accumulation | PAS_chr1-1_0002_misf → PAS_chr1-1_0002_misf2 | endoplasmic reticulum | - | - | -
PAS_chr1-1_0002_cycle_accumulation_sec_acc_Kar2p_complex: PAS chr1-1 0002 cycle accumulation sec acc kar2p complex | 220 ATP + 220 H2O + PAS_chr1-1_0002_misf2 → 220 ADP + 220 Phosphate + 220 H+ + PAS_chr1-1_0002_misfolding_acc | endoplasmic reticulum | - | - | -
PAS_chr1-1_0002_ERAD7C_sec_Dsk2p_Rad23p_Uba1p_complex: PAS chr1-1 0002 ERAD sec Dsk2p Rad23p Uba1p complex | PAS_chr1-1_0002_misf_G6 → PAS_chr1-1_0002_misfolding | cytoplasm | - | - | -
PAS_chr1-1_0002_degradation_misfolding_c | PAS_chr1-1_0002_misfolding → PAS_chr1-1_0002_subunit | cytoplasm | - | - | -
r_PAS_chr1-1_0002_subunit_degradation | 1164 H2O + 1164 ATP + PAS_chr1-1_0002_subunit → 1164 H+ + 1164 Phosphate + 25 L-Glutamine + 62 L-Glutamate + 1164 ADP + 23 L-Methionine + 51 L-Serine + 87 L-Alanine + 53 L-Aspartate + 70 Glycine + 24 L-Asparagine + 35 L-Arginine + 14 L-Tryptophan + 39 L-Phenylalanine + 46 L-Lysine + 21 L-Tyrosine + 53 L-Threonine + 10 L-Cysteine + 86 L-Leucine + 15 L-Histidine + 80 L-Valine + 37 L-Proline + 66 L-Isoleucine | cytoplasm | - | - | -
PAS_chr1-1_0002_COPII_TransM_ERGL1B_sec_Sec12p_Sar1p_Sec23p_Sec24p_Bet1p_Bos1p_complex: PAS_chr1-1_0002_COPII_TransM_ERGL1B_sec_Sec12p_Sar1p_Sec23p_Sec24p_Bet1p_Bos1p_complex Pre budding complex forming for soluble proteins | H2O + GTP + PAS_chr1-1_0002 → Phosphate + H+ + GDP + PAS_chr1-1_0002_COP_coated | endoplasmic reticulum | - | - | -
PAS_chr1-1_0002_COPII_TransM_ERGL1B_sec_Sec12p_Sar1p_Shl23p_Lst1p_Bet1p_Bos1p_complex: PAS_chr1-1_0002_COPII_TransM_ERGL1B_sec_Sec12p_Sar1p_Shl23p_Lst1p_Bet1p_Bos1p_complex Pre budding complex forming for soluble proteins | H2O + GTP + PAS_chr1-1_0002 → Phosphate + H+ + GDP + PAS_chr1-1_0002_COP_coated | endoplasmic reticulum | - | - | -
PAS_chr1-1_0002_Mature: PAS_chr1-1_0002 Mature | PAS_chr1-1_0002 → PAS_chr1-1_0002_mature | Golgi | - | - | -
PAS_chr1-1_0009_degradation_misfolding_c | PAS_chr1-1_0009_misfolding → PAS_chr1-1_0009_subunit | cytoplasm | - | - | -
r_PAS_chr1-1_0009_subunit_degradation | 1894 H2O + 1894 ATP + PAS_chr1-1_0009_subunit → 1894 H+ + 1894 Phosphate + 49 L-Glutamine + 88 L-Glutamate + 1894 ADP + 26 L-Methionine + 167 L-Serine + 86 L-Alanine + 76 L-Aspartate + 81 Glycine + 77 L-Asparagine + 71 L-Arginine + 12 L-Tryptophan + 60 L-Phenylalanine + 84 L-Lysine + 58 L-Tyrosine + 75 L-Threonine + 9 L-Cysteine + 142 L-Leucine + 33 L-Histidine + 105 L-Valine + 64 L-Proline + 95 L-Isoleucine | cytoplasm | - | - | -
PAS_chr1-1_0009_GLNG_Golgi_N_linked_glycosylation_I_sec_Och1p_complex: PAS chr1-1 0009 M8 GLNG Golgi N linked glycosylation I sec Och1p complex | 2 GDP-D-mannose + PAS_chr1-1_0009_M8 → 2 GDP + PAS_chr1-1_0009_M8_GNG_G1 | Golgi | - | - | -
PAS_chr1-1_0009_GLNG_Golgi_N_linked_glycosylation_II_sec_MPOLI_complex: PAS chr1-1 0009 M8 GLNG Golgi N linked glycosylation II sec MPOLI complex | 3.6 GDP-D-mannose + PAS_chr1-1_0009_M8_GNG_G1 → 3.6 GDP + PAS_chr1-1_0009_M8_GNG_G2 | Golgi | - | - | -
PAS_chr1-1_0009_GLNG_Golgi_N_linked_glycosylation_III_sec_MPoLII_complex: PAS chr1-1 0009 M8 GLNG Golgi N linked glycosylation III sec MPoLII complex | 12 GDP-D-mannose + PAS_chr1-1_0009_M8_GNG_G2 → 12 GDP + PAS_chr1-1_0009_M8_GNG_G3 | Golgi | - | - | -
PAS_chr1-1_0009_GLNG_Golgi_N_linked_glycosylation_II_sec_Mnn2pA_complex: PAS chr1-1 0009 M8 GLNG Golgi N linked glycosylation II sec Mnn2pA complex | 0.4 GDP-D-mannose + PAS_chr1-1_0009_M8_GNG_G3 → 0.4 GDP + PAS_chr1-1_0009_M8_GNG_G4 | Golgi | - | - | -
PAS_chr1-1_0009_Mature: PAS_chr1-1_0009_M8_GNG_G4 Mature | PAS_chr1-1_0009_M8_GNG_G4 → PAS_chr1-1_0009_M8_GNG_G4_mature | Golgi | - | - | -
PAS_chr1-1_0009_GLNG_Golgi_N_linked_glycosylation_II_sec_Mnn2pB_complex: PAS chr1-1 0009 M8 GLNG Golgi N linked glycosylation II sec Mnn2pB complex | 0.4 GDP-D-mannose + PAS_chr1-1_0009_M8_GNG_G3 → 0.4 GDP + PAS_chr1-1_0009_M8_GNG_G4 | Golgi | - | - | -
PAS_chr1-1_0009_GLNG_Golgi_N_linked_glycosylation_II_sec_Mnn2pC_complex: PAS chr1-1 0009 M8 GLNG Golgi N linked glycosylation II sec Mnn2pC complex | 0.4 GDP-D-mannose + PAS_chr1-1_0009_M8_GNG_G3 → 0.4 GDP + PAS_chr1-1_0009_M8_GNG_G4 | Golgi | - | - | -
PAS_chr1-1_0013_misfold_ERAD_sec_Kar2p_complex: PAS chr1-1 0013 ERAD misfold sec Kar2p complex | 14 ATP + 14 H2O + PAS_chr1-1_0013 → 14 ADP + 14 Phosphate + 14 H+ + PAS_chr1-1_0013_misf | endoplasmic reticulum | - | - | -
PAS_chr1-1_0013_ERAD2B | PAS_chr1-1_0013_misf → PAS_chr1-1_0013_misf_G1 | endoplasmic reticulum | - | - | -
PAS_chr1-1_0013_ERAD3B: PAS_chr1-1_0013_ER no real function3 | PAS_chr1-1_0013_misf_G1 → PAS_chr1-1_0013_misf_G2 | endoplasmic reticulum | - | - | -
PAS_chr1-1_0013_ERAD4B: PAS_chr1-1_0013_ER no real function4 | PAS_chr1-1_0013_misf_G2 → PAS_chr1-1_0013_misf_G3 | endoplasmic reticulum | - | - | -
PAS_chr1-1_0013_ERAD5B: PAS chr1-1 0013 GPImisfoldII | PAS_chr1-1_0013_misf_G3 → PAS_chr1-1_0013_misf_G4 | endoplasmic reticulum | - | - | -
PAS_chr1-1_0013_ERADM_sec_Ubc6p_Ubc7p_Hrd1p_Hrd3p_Der1p_complex: PAS chr1-1 0013 sec Ubc6p Ubc7p Hrd1p Hrd3p Der1p complex | PAS_chr1-1_0013_misf_G4 → PAS_chr1-1_0013_misf_G5 | endoplasmic reticulum | - | - | -
PAS_chr1-1_0013_ERADM2_sec_Ubc6p_Ubc7p_Doa10p_complex | PAS_chr1-1_0013_misf_G4 → PAS_chr1-1_0013_misf_G5 | endoplasmic reticulum | - | - | -
PAS_chr1-1_0013_cycle_accumulation | PAS_chr1-1_0013_misf → PAS_chr1-1_0013_misf2 | endoplasmic reticulum | - | - | -
PAS_chr1-1_0013_cycle_accumulation_sec_acc_Kar2p_complex: PAS chr1-1 0013 cycle accumulation sec acc kar2p complex | 140 ATP + 140 H2O + PAS_chr1-1_0013_misf2 → 140 ADP + 140 Phosphate + 140 H+ + PAS_chr1-1_0013_misfolding_acc | endoplasmic reticulum | - | - | -
PAS_chr1-1_0013_ERAD7C_sec_Dsk2p_Rad23p_Uba1p_complex: PAS chr1-1 0013 ERAD sec Dsk2p Rad23p Uba1p complex | PAS_chr1-1_0013_misf_G6 → PAS_chr1-1_0013_misfolding | cytoplasm | - | - | -
PAS_chr1-1_0013_degradation_misfolding_c | PAS_chr1-1_0013_misfolding → PAS_chr1-1_0013_subunit | cytoplasm | - | - | -
r_PAS_chr1-1_0013_subunit_degradation | 677 H2O + 677 ATP + PAS_chr1-1_0013_subunit → 677 H+ + 677 Phosphate + 22 L-Glutamine + 21 L-Glutamate + 677 ADP + 11 L-Methionine + 34 L-Serine + 17 L-Alanine + 26 L-Aspartate + 33 Glycine + 25 L-Asparagine + 22 L-Arginine + 15 L-Tryptophan + 34 L-Phenylalanine + 32 L-Lysine + 24 L-Tyrosine + 22 L-Threonine + 6 L-Cysteine + 55 L-Leucine + 27 L-Histidine + 33 L-Valine + 20 L-Proline + 43 L-Isoleucine | cytoplasm | - | - | -
PAS_chr1-1_0013_COPII_TransM_ERGL1B_sec_Sec12p_Sar1p_Sec23p_Sec24p_Bet1p_Bos1p_complex: PAS_chr1-1_0013_COPII_TransM_ERGL1B_sec_Sec12p_Sar1p_Sec23p_Sec24p_Bet1p_Bos1p_complex Pre budding complex forming for soluble proteins | H2O + GTP + PAS_chr1-1_0013 → Phosphate + H+ + GDP + PAS_chr1-1_0013_COP_coated | endoplasmic reticulum | - | - | -
PAS_chr1-1_0013_COPII_TransM_ERGL1B_sec_Sec12p_Sar1p_Shl23p_Lst1p_Bet1p_Bos1p_complex: PAS_chr1-1_0013_COPII_TransM_ERGL1B_sec_Sec12p_Sar1p_Shl23p_Lst1p_Bet1p_Bos1p_complex Pre budding complex forming for soluble proteins | H2O + GTP + PAS_chr1-1_0013 → Phosphate + H+ + GDP + PAS_chr1-1_0013_COP_coated | endoplasmic reticulum | - | - | -
PAS_chr1-1_0013_Mature: PAS_chr1-1_0013 Mature | PAS_chr1-1_0013 → PAS_chr1-1_0013_mature | Golgi | - | - | -
PAS_chr1-1_0028_misfold_ERAD_sec_Kar2p_complex: PAS chr1-1 0028 ERAD misfold sec Kar2p complex | 13 ATP + 13 H2O + PAS_chr1-1_0028 → 13 ADP + 13 Phosphate + 13 H+ + PAS_chr1-1_0028_misf | endoplasmic reticulum | - | - | -
PAS_chr1-1_0028_ERAD2B | PAS_chr1-1_0028_misf → PAS_chr1-1_0028_misf_G1 | endoplasmic reticulum | - | - | -
PAS_chr1-1_0028_ERAD3B: PAS_chr1-1_0028_ER no real function3 | PAS_chr1-1_0028_misf_G1 → PAS_chr1-1_0028_misf_G2 | endoplasmic reticulum | - | - | -
PAS_chr1-1_0028_ERAD4B: PAS_chr1-1_0028_ER no real function4 | PAS_chr1-1_0028_misf_G2 → PAS_chr1-1_0028_misf_G3 | endoplasmic reticulum | - | - | -
PAS_chr1-1_0028_ERAD5B: PAS chr1-1 0028 GPImisfoldII | PAS_chr1-1_0028_misf_G3 → PAS_chr1-1_0028_misf_G4 | endoplasmic reticulum | - | - | -
PAS_chr1-1_0028_ERADL_sec_Ubc6p_Ubc7p_Yos9p_Hrd1p_Hrd3p_Der1p_Usa1p_complex: PAS_chr1-1_0028_Survaliancecplx formation of misfoled protein_Yos9p_Hrd3p_Hrd1p_Usa1p_Der1p | PAS_chr1-1_0028_misf_G4 → PAS_chr1-1_0028_misf_G5 | endoplasmic reticulum | - | - | -
PAS_chr1-1_0028_cycle_accumulation | PAS_chr1-1_0028_misf → PAS_chr1-1_0028_misf2 | endoplasmic reticulum | - | - | -
PAS_chr1-1_0028_cycle_accumulation_sec_acc_Kar2p_complex: PAS chr1-1 0028 cycle accumulation sec acc kar2p complex | 130 ATP + 130 H2O + PAS_chr1-1_0028_misf2 → 130 ADP + 130 Phosphate + 130 H+ + PAS_chr1-1_0028_misfolding_acc | endoplasmic reticulum | - | - | -
PAS_chr1-1_0028_ERAD7C_sec_Dsk2p_Rad23p_Uba1p_complex: PAS chr1-1 0028 ERAD sec Dsk2p Rad23p Uba1p complex | PAS_chr1-1_0028_misf_G6 → PAS_chr1-1_0028_misfolding | cytoplasm | - | - | -
PAS_chr1-1_0028_degradation_misfolding_c | PAS_chr1-1_0028_misfolding → PAS_chr1-1_0028_subunit | cytoplasm | - | - | -
r_PAS_chr1-1_0028_subunit_degradation | 661 H2O + 661 ATP + PAS_chr1-1_0028_subunit → 661 H+ + 661 Phosphate + 23 L-Glutamine + 18 L-Glutamate + 661 ADP + 15 L-Methionine + 24 L-Serine + 37 L-Alanine + 21 L-Aspartate + 51 Glycine + 20 L-Asparagine + 20 L-Arginine + 9 L-Tryptophan + 45 L-Phenylalanine + 17 L-Lysine + 13 L-Tyrosine + 35 L-Threonine + 14 L-Cysteine + 51 L-Leucine + 3 L-Histidine + 36 L-Valine + 16 L-Proline + 42 L-Isoleucine | cytoplasm | - | - | -
PAS_chr1-1_0028_COPII_TransM_ERGL1B_sec_Sec12p_Sar1p_Sec23p_Sec24p_Bet1p_Bos1p_complex: PAS_chr1-1_0028_COPII_TransM_ERGL1B_sec_Sec12p_Sar1p_Sec23p_Sec24p_Bet1p_Bos1p_complex Pre budding complex forming for soluble proteins | H2O + GTP + PAS_chr1-1_0028 → Phosphate + H+ + GDP + PAS_chr1-1_0028_COP_coated | endoplasmic reticulum | - | - | -
PAS_chr1-1_0028_COPII_TransM_ERGL1B_sec_Sec12p_Sar1p_Shl23p_Lst1p_Bet1p_Bos1p_complex: PAS_chr1-1_0028_COPII_TransM_ERGL1B_sec_Sec12p_Sar1p_Shl23p_Lst1p_Bet1p_Bos1p_complex Pre budding complex forming for soluble proteins | H2O + GTP + PAS_chr1-1_0028 → Phosphate + H+ + GDP + PAS_chr1-1_0028_COP_coated | endoplasmic reticulum | - | - | -
PAS_chr1-1_0028_Mature: PAS_chr1-1_0028 Mature | PAS_chr1-1_0028 → PAS_chr1-1_0028_mature | Golgi | - | - | -
PAS_chr1-1_0030_degradation_misfolding_c | PAS_chr1-1_0030_misfolding → PAS_chr1-1_0030_subunit | cytoplasm | - | - | -
r_PAS_chr1-1_0030_subunit_degradation | 759 H2O + 759 ATP + PAS_chr1-1_0030_subunit → 759 H+ + 759 Phosphate + 12 L-Glutamine + 28 L-Glutamate + 759 ADP + 14 L-Methionine + 48 L-Serine + 55 L-Alanine + 16 L-Aspartate + 52 Glycine + 22 L-Asparagine + 18 L-Arginine + 15 L-Tryptophan + 36 L-Phenylalanine + 30 L-Lysine + 19 L-Tyrosine + 23 L-Threonine + 9 L-Cysteine + 61 L-Leucine + 4 L-Histidine + 50 L-Valine + 22 L-Proline + 51 L-Isoleucine | cytoplasm | - | - | -
PAS_chr1-1_0030_GLNG_Golgi_N_linked_glycosylation_I_sec_Och1p_complex: PAS chr1-1 0030 M8 GLNG Golgi N linked glycosylation I sec Och1p complex | GDP-D-mannose + PAS_chr1-1_0030_M8 → GDP + PAS_chr1-1_0030_M8_GNG_G1 | Golgi | - | - | -
PAS_chr1-1_0030_GLNG_Golgi_N_linked_glycosylation_II_sec_MPOLI_complex: PAS chr1-1 0030 M8 GLNG Golgi N linked glycosylation II sec MPOLI complex | 1.8 GDP-D-mannose + PAS_chr1-1_0030_M8_GNG_G1 → 1.8 GDP + PAS_chr1-1_0030_M8_GNG_G2 | Golgi | - | - | -
PAS_chr1-1_0030_GLNG_Golgi_N_linked_glycosylation_III_sec_MPoLII_complex: PAS chr1-1 0030 M8 GLNG Golgi N linked glycosylation III sec MPoLII complex | 6 GDP-D-mannose + PAS_chr1-1_0030_M8_GNG_G2 → 6 GDP + PAS_chr1-1_0030_M8_GNG_G3 | Golgi | - | - | -
PAS_chr1-1_0030_GLNG_Golgi_N_linked_glycosylation_II_sec_Mnn2pA_complex: PAS chr1-1 0030 M8 GLNG Golgi N linked glycosylation II sec Mnn2pA complex | 0.2 GDP-D-mannose + PAS_chr1-1_0030_M8_GNG_G3 → 0.2 GDP + PAS_chr1-1_0030_M8_GNG_G4 | Golgi | - | - | -
PAS_chr1-1_0030_Mature: PAS_chr1-1_0030_M8_GNG_G4 Mature | PAS_chr1-1_0030_M8_GNG_G4 → PAS_chr1-1_0030_M8_GNG_G4_mature | Golgi | - | - | -
PAS_chr1-1_0030_GLNG_Golgi_N_linked_glycosylation_II_sec_Mnn2pB_complex: PAS chr1-1 0030 M8 GLNG Golgi N linked glycosylation II sec Mnn2pB complex | 0.2 GDP-D-mannose + PAS_chr1-1_0030_M8_GNG_G3 → 0.2 GDP + PAS_chr1-1_0030_M8_GNG_G4 | Golgi | - | - | -
PAS_chr1-1_0030_GLNG_Golgi_N_linked_glycosylation_II_sec_Mnn2pC_complex: PAS chr1-1 0030 M8 GLNG Golgi N linked glycosylation II sec Mnn2pC complex | 0.2 GDP-D-mannose + PAS_chr1-1_0030_M8_GNG_G3 → 0.2 GDP + PAS_chr1-1_0030_M8_GNG_G4 | Golgi | - | - | -
PAS_chr1-1_0044_degradation_misfolding_c | PAS_chr1-1_0044_misfolding → PAS_chr1-1_0044_subunit | cytoplasm | - | - | -
r_PAS_chr1-1_0044_subunit_degradation | 405 H2O + 405 ATP + PAS_chr1-1_0044_subunit → 405 H+ + 405 Phosphate + 13 L-Glutamine + 18 L-Glutamate + 405 ADP + 7 L-Methionine + 24 L-Serine + 13 L-Alanine + 22 L-Aspartate + 13 Glycine + 17 L-Asparagine + 14 L-Arginine + 5 L-Tryptophan + 19 L-Phenylalanine + 18 L-Lysine + 10 L-Tyrosine + 18 L-Threonine + 3 L-Cysteine + 38 L-Leucine + 11 L-Histidine + 19 L-Valine + 9 L-Proline + 22 L-Isoleucine | cytoplasm | - | - | -
PAS_chr1-1_0044_GLNG_Golgi_N_linked_glycosylation_I_sec_Och1p_complex: PAS chr1-1 0044 OG M1 M8 GLNG Golgi N linked glycosylation I sec Och1p complex | GDP-D-mannose + PAS_chr1-1_0044_OG_M1_M8 → GDP + PAS_chr1-1_0044_OG_M1_M8_GNG_G1 | Golgi | - | - | -
PAS_chr1-1_0044_GLNG_Golgi_N_linked_glycosylation_II_sec_MPOLI_complex: PAS chr1-1 0044 OG M1 M8 GLNG Golgi N linked glycosylation II sec MPOLI complex | 1.8 GDP-D-mannose + PAS_chr1-1_0044_OG_M1_M8_GNG_G1 → 1.8 GDP + PAS_chr1-1_0044_OG_M1_M8_GNG_G2 | Golgi | - | - | -
PAS_chr1-1_0044_GLNG_Golgi_N_linked_glycosylation_III_sec_MPoLII_complex: PAS chr1-1 0044 OG M1 M8 GLNG Golgi N linked glycosylation III sec MPoLII complex | 6 GDP-D-mannose + PAS_chr1-1_0044_OG_M1_M8_GNG_G2 → 6 GDP + PAS_chr1-1_0044_OG_M1_M8_GNG_G3 | Golgi | - | - | -
PAS_chr1-1_0044_GLNG_Golgi_N_linked_glycosylation_II_sec_Mnn2pA_complex: PAS chr1-1 0044 OG M1 M8 GLNG Golgi N linked glycosylation II sec Mnn2pA complex | 0.2 GDP-D-mannose + PAS_chr1-1_0044_OG_M1_M8_GNG_G3 → 0.2 GDP + PAS_chr1-1_0044_OG_M1_M8_GNG_G4 | Golgi | - | - | -
PAS_chr1-1_0044_GLOG_Golgi_O_linked_manosylation_I_sec_KTR_complex: PAS chr1-1 0044 OG M1 M8 GNG G4 GLOG Golgi O linked manosylation I sec KTR complex | 2 GDP-D-mannose + PAS_chr1-1_0044_OG_M1_M8_GNG_G4 → 2 GDP + PAS_chr1-1_0044_OG_M1_M8_GNG_G4_GOG_G1 | Golgi | - | - | -
PAS_chr1-1_0044_Mature: PAS_chr1-1_0044_OG_M1_M8_GNG_G4_GOG_G1 Mature | PAS_chr1-1_0044_OG_M1_M8_GNG_G4_GOG_G1 → PAS_chr1-1_0044_OG_M1_M8_GNG_G4_GOG_G1_mature | Golgi | - | - | -
PAS_chr1-1_0044_GLNG_Golgi_N_linked_glycosylation_II_sec_Mnn2pB_complex: PAS chr1-1 0044 OG M1 M8 GLNG Golgi N linked glycosylation II sec Mnn2pB complex | 0.2 GDP-D-mannose + PAS_chr1-1_0044_OG_M1_M8_GNG_G3 → 0.2 GDP + PAS_chr1-1_0044_OG_M1_M8_GNG_G4 | Golgi | - | - | -
PAS_chr1-1_0044_GLNG_Golgi_N_linked_glycosylation_II_sec_Mnn2pC_complex: PAS chr1-1 0044 OG M1 M8 GLNG Golgi N linked glycosylation II sec Mnn2pC complex | 0.2 GDP-D-mannose + PAS_chr1-1_0044_OG_M1_M8_GNG_G3 → 0.2 GDP + PAS_chr1-1_0044_OG_M1_M8_GNG_G4 | Golgi | - | - | -
PAS_chr1-1_0047_folding_m: PAS_chr1-1_0047 folding into m | PAS_chr1-1_0047_peptide → PAS_chr1-1_0047_folding | mitochondrion | - | - | -
PAS_chr1-1_0047_misfold_m: PAS_chr1-1_0047 Misfolding | PAS_chr1-1_0047_folding → PAS_chr1-1_0047_misfolding | mitochondrion | - | - | -
PAS_chr1-1_0047_degradation_misfolding_m: PAS_chr1-1_0047 Misfolding | PAS_chr1-1_0047_misfolding → PAS_chr1-1_0047_subunit | mitochondrion | - | - | -
PAS_chr1-1_0050_folding_m: PAS_chr1-1_0050 folding into m | PAS_chr1-1_0050_peptide → PAS_chr1-1_0050_folding | mitochondrion | - | - | -
PAS_chr1-1_0050_misfold_m: PAS_chr1-1_0050 Misfolding | PAS_chr1-1_0050_folding → PAS_chr1-1_0050_misfolding | mitochondrion | - | - | -
PAS_chr1-1_0050_degradation_misfolding_m: PAS_chr1-1_0050 Misfolding | PAS_chr1-1_0050_misfolding → PAS_chr1-1_0050_subunit | mitochondrion | - | - | -
PAS_chr1-1_0063_misfold_ERAD_sec_Kar2p_complex: PAS chr1-1 0063 ERAD misfold sec Kar2p complex | 17 ATP + 17 H2O + PAS_chr1-1_0063 → 17 ADP + 17 Phosphate + 17 H+ + PAS_chr1-1_0063_misf | endoplasmic reticulum | - | - | -
PAS_chr1-1_0063_ERAD2B | PAS_chr1-1_0063_misf → PAS_chr1-1_0063_misf_G1 | endoplasmic reticulum | - | - | -
PAS_chr1-1_0063_ERAD3B: PAS_chr1-1_0063_ER no real function3 | PAS_chr1-1_0063_misf_G1 → PAS_chr1-1_0063_misf_G2 | endoplasmic reticulum | - | - | -
PAS_chr1-1_0063_ERAD4B: PAS_chr1-1_0063_ER no real function4 | PAS_chr1-1_0063_misf_G2 → PAS_chr1-1_0063_misf_G3 | endoplasmic reticulum | - | - | -
PAS_chr1-1_0063_ERAD5B: PAS chr1-1 0063 GPImisfoldII | PAS_chr1-1_0063_misf_G3 → PAS_chr1-1_0063_misf_G4 | endoplasmic reticulum | - | - | -
PAS_chr1-1_0063_ERADM_sec_Ubc6p_Ubc7p_Hrd1p_Hrd3p_Der1p_complex: PAS chr1-1 0063 sec Ubc6p Ubc7p Hrd1p Hrd3p Der1p complex | PAS_chr1-1_0063_misf_G4 → PAS_chr1-1_0063_misf_G5 | endoplasmic reticulum | - | - | -
PAS_chr1-1_0063_ERADM2_sec_Ubc6p_Ubc7p_Doa10p_complex | PAS_chr1-1_0063_misf_G4 → PAS_chr1-1_0063_misf_G5 | endoplasmic reticulum | - | - | -
PAS_chr1-1_0063_cycle_accumulation | PAS_chr1-1_0063_misf → PAS_chr1-1_0063_misf2 | endoplasmic reticulum | - | - | -
PAS_chr1-1_0063_cycle_accumulation_sec_acc_Kar2p_complex: PAS chr1-1 0063 cycle accumulation sec acc kar2p complex | 170 ATP + 170 H2O + PAS_chr1-1_0063_misf2 → 170 ADP + 170 Phosphate + 170 H+ + PAS_chr1-1_0063_misfolding_acc | endoplasmic reticulum | - | - | -
PAS_chr1-1_0063_ERAD7C_sec_Dsk2p_Rad23p_Uba1p_complex: PAS chr1-1 0063 ERAD sec Dsk2p Rad23p Uba1p complex | PAS_chr1-1_0063_misf_G6 → PAS_chr1-1_0063_misfolding | cytoplasm | - | - | -
PAS_chr1-1_0063_degradation_misfolding_c | PAS_chr1-1_0063_misfolding → PAS_chr1-1_0063_subunit | cytoplasm | - | - | -
r_PAS_chr1-1_0063_subunit_degradation | 859 H2O + 859 ATP + PAS_chr1-1_0063_subunit → 859 H+ + 859 Phosphate + 28 L-Glutamine + 42 L-Glutamate + 859 ADP + 16 L-Methionine + 65 L-Serine + 26 L-Alanine + 44 L-Aspartate + 37 Glycine + 46 L-Asparagine + 22 L-Arginine + 10 L-Tryptophan + 41 L-Phenylalanine + 44 L-Lysine + 29 L-Tyrosine + 25 L-Threonine + 8 L-Cysteine + 64 L-Leucine + 19 L-Histidine + 35 L-Valine + 25 L-Proline + 36 L-Isoleucine | cytoplasm | - | - | -
PAS_chr1-1_0063_COPII_TransM_ERGL1B_sec_Sec12p_Sar1p_Sec23p_Sec24p_Bet1p_Bos1p_complex: PAS_chr1-1_0063_COPII_TransM_ERGL1B_sec_Sec12p_Sar1p_Sec23p_Sec24p_Bet1p_Bos1p_complex Pre budding complex forming for soluble proteins | H2O + GTP + PAS_chr1-1_0063 → Phosphate + H+ + GDP + PAS_chr1-1_0063_COP_coated | endoplasmic reticulum | - | - | -
PAS_chr1-1_0063_COPII_TransM_ERGL1B_sec_Sec12p_Sar1p_Shl23p_Lst1p_Bet1p_Bos1p_complex: PAS_chr1-1_0063_COPII_TransM_ERGL1B_sec_Sec12p_Sar1p_Shl23p_Lst1p_Bet1p_Bos1p_complex Pre budding complex forming for soluble proteins | H2O + GTP + PAS_chr1-1_0063 → Phosphate + H+ + GDP + PAS_chr1-1_0063_COP_coated | endoplasmic reticulum | - | - | -
PAS_chr1-1_0063_Mature: PAS_chr1-1_0063 Mature | PAS_chr1-1_0063 → PAS_chr1-1_0063_mature | Golgi | - | - | -
PAS_chr1-1_0069_degradation_misfolding_c | PAS_chr1-1_0069_misfolding → PAS_chr1-1_0069_subunit | cytoplasm | - | - | -
r_PAS_chr1-1_0069_subunit_degradation | 712 H2O + 712 ATP + PAS_chr1-1_0069_subunit → 712 H+ + 712 Phosphate + 13 L-Glutamine + 16 L-Glutamate + 712 ADP + 22 L-Methionine + 32 L-Serine + 27 L-Alanine + 21 L-Aspartate + 27 Glycine + 35 L-Asparagine + 29 L-Arginine + 19 L-Tryptophan + 48 L-Phenylalanine + 24 L-Lysine + 25 L-Tyrosine + 28 L-Threonine + 10 L-Cysteine + 64 L-Leucine + 12 L-Histidine + 34 L-Valine + 21 L-Proline + 42 L-Isoleucine | cytoplasm | - | - | -